Tryptophan metabolism in an organism or community that the file does not name
Subsystem of target_model_Cluster09_nrps_t1pks (kaist-sbml/gem), a genome-scale metabolic model of an organism or community that the file does not name. It holds 6 reactions and 14 genes.

reaction | equation | compartment | EC | gene rule | PMID
2-Amino-3-carboxymuconate semialdehyde carboxy-lyase | aminocarboxymuconate semialdehyde + H+ <-> 2-aminomuconic 6-semialdehyde + CO2 | cytoplasm | - | SAP1_RS07700 or SAP1_RS33220 or SAP1_RS33215 or SAP1_RS19920 or SAP1_RS32590 or SAP1_RS21785 or SAP1_RS37520 or SAP1_RS19730 or SAP1_RS18605 or SAP1_RS07520 | -
Aryl-formylamine amidohydrolase | 5-hydroxy-N-formylkynurenine + H2O <-> 5-hydroxy-L-kynurenine + Formate + H+ | cytoplasm | - | SAP1_RS19900 | -
N-Formyl-L-kynurenine amidohydrolase | L-Kynurenine + Formate + H+ <-> L-Formylkynurenine + H2O | cytoplasm | - | SAP1_RS19900 | -
N-Formylanthranilate amidohydrolase | N-Formylanthranilate + H2O <-> Formate + Anthranilate + H+ | cytoplasm | - | SAP1_RS19900 | -
L-tryptophan:oxygen 2-oxidoreductase (decarboxylating) | L-Tryptophan + O2 <-> CO2 + H2O + indole-3-acetamide | cytoplasm | - | SAP1_RS35515 | -
Indole-3-acetamide amidohydrolase | indole-3-acetamide + H2O <-> (indol-3-yl)acetate + Ammonium | cytoplasm | - | SAP1_RS37820 or SAP1_RS34500 | -